A KEGG organism pathway
Organism: Pseudomonas sp. KUIN-1 (Prokaryotes > Bacteria > other Gammaproteobacteria > Pseudomonas)
The steps and any description are KEGG's general ones. This genome's genes are matched to them by orthology.

Reactions
- L-Methionine => S-Adenosyl-L-methionine. Orthophosphate + Diphosphate + S-Adenosyl-L-methionine <=> ATP + L-Methionine + H2O (R00177, EC 2.5.1.6). Catalysed by S-adenosylmethionine synthetase: metK (KUIN1_48010).
- cis-beta-D-Glucosyl-2-hydroxycinnamate => cis-2-Hydroxycinnamate. cis-beta-D-Glucosyl-2-hydroxycinnamate + H2O <=> cis-2-Hydroxycinnamate + D-Glucose (R04998, EC 3.2.1.21). Catalysed by beta-glucosidase: KUIN1_29540, KUIN1_31020, KUIN1_39680, KUIN1_17660.
- 3-Dehydroshikimate => 3,5-Dehydroshikimate. 3-Dehydroshikimate + NADP+ <=> 3,5-Dehydroshikimate + NADPH + H+ (R12885, EC 1.1.1.25). Catalysed by shikimate dehydrogenase: aroE_1 (KUIN1_00250).

The pathway described above: Biosynthesis of various plant secondary metabolites - Pseudomonas sp. KUIN-1
KEGG pathway psku00999
Class: Metabolism > Biosynthesis of other secondary metabolites
